59310.0 (lanl/friendlyNets): Glyoxylate and dicarboxylate metabolism
Organism: Streptococcus macedonicus
3 reactions and 1 gene.
The model file names no subsystems; reactions are grouped by the subsystem or pathway that their identifiers have in BiGG, VMH, KEGG or MetaCyc, so a group may be only a fragment of its pathway.

1. 2-Phosphoglycolate phosphohydrolase, EC 3.1.3.18
   2-Phosphoglycolate + H2O -> Glycolate + Phosphate  (cytosol)
   Genes: WP_014295488.1

2. Glycolate:NAD+ oxidoreductase, EC 1.1.1.26, 1.1.1.29, 1.1.99.14
   NAD + Glycolate -> NADH + Glyoxalate + H+  (cytosol)

3. isocitrate glyoxylate-lyase (succinate-forming), EC 4.1.3.1
   Succinate + Glyoxalate -> Isocitrate  (cytosol)